MetaCyc:GDP-mannose biosynthesis in an organism or community that the file does not name
Subsystem of Model Exported from COBRA Toolbox (emilpaulitz/PCM), a genome-scale metabolic model of an organism or community that the file does not name. It holds 4 reactions and 1 gene.

- alpha-D-Glucose 6-phosphate ⇌ D-Fructose 6-phosphate in the chloroplast. alpha-D-Glucose 6-phosphate ketol-isomerase (EC 5.3.1.9), encoded by ATTaz_0_4G31700.
- 2 H+, proton + D-Mannose 6-phosphate ⇌ D-Fructose 6-phosphate in the chloroplast. D-mannose-6-phosphate aldose-ketose-isomerase (EC 5.3.1.8), no gene assigned. Evidence and GPR from Uniprot or BRENDA
- 2 H+, proton + D-Mannose 6-phosphate ⇌ D-Mannose 1-phosphate in the chloroplast. D-mannose 6-phosphate 1,6-phosphomutase (EC 5.4.2.8), no gene assigned. Evidence and GPR from Uniprot or BRENDA
- Guanosine triphosphate + H+, proton + D-Mannose 1-phosphate → Diphosphate, Pyrophosphate + GDP-mannose in the chloroplast. GTP:alpha-D-mannose-1-phosphate guanylyltransferase (EC 2.7.7.13), no gene assigned. Imported from aragem model, gpr from Uniprot